Alternate Carbon and Nitrogen source, Dipeptide Metabolism in an organism or community that the file does not name
Subsystem of GCF_009874205.1 (pascalaldo/bigg_models_data), a genome-scale metabolic model of an organism or community that the file does not name. It holds 5 reactions and 1 gene.
The model file names no subsystems; reactions are grouped by the subsystem or pathway that their identifiers have in BiGG, VMH, KEGG or MetaCyc, so a group may be only a fragment of its pathway.

- Beta Alaninamide + H2O → Beta-Alanine + Ammonium in the cytosol. Beta Alaninamide amidohydrolase, encoded by CLOINNGCF_009874205_12210.
- Beta alanylL alanine + H2O → D-Alanine + L-Alanine in the cytosol. Beta alanine L alanine dipeptidase, encoded by CLOINNGCF_009874205_12210.
- Beta alanyl beta alanine + H2O → 2 D-Alanine in the cytosol. Beta alanine beta alanine dipeptidase, encoded by CLOINNGCF_009874205_12210.
- Beta alanylL glycine + H2O → D-Alanine + Glycine in the cytosol. Beta alanine L glycine dipeptidase, encoded by CLOINNGCF_009874205_12210.
- Beta alanylL leucine + H2O → D-Alanine + L-Leucine in the cytosol. Beta alanine L leucine dipeptidase, encoded by CLOINNGCF_009874205_12210.